Ralstonia solanacearum GMI1000 iRP1476 (SysBioInra/RBApy): Phosphate metabolism
Organism: Ralstonia pseudosolanacearum GMI1000
9 reactions and 6 genes.

- H2O + Dihydroxyacetone_phosphate -> Phosphate + Dihydroxyacetone in the periplasm. alkaline phosphatase periplasm (EC 3.1.3.1), encoded by (RSc0097) or (RSc0098).
- Phosphate + ATP <-> ADP + Diphosphate in the cytoplasm. polyphosphate_kinase (EC 2.7.4.1), encoded by RSc1536.
- H2O + Diphosphate -> 2 Phosphate + proton H in the cytoplasm. inorganic_diphosphatase (EC 3.6.1.1), encoded by (RSc1204) or (RSc1537) or (RSc2349).
- ATP + Diphosphate <-> Inorganic_triphosphate + ADP in the cytoplasm. polyphosphate_kinase (EC 2.7.4.1), encoded by RSc1536.
- Inorganic_triphosphate + H2O -> proton H + Diphosphate + Phosphate in the cytoplasm. inorganic_triphosphatase (EC 3.6.1.25), encoded by (RSc1204) or (RSc1537).
- 7 ATP + Inorganic_triphosphate <-> 7 ADP + polyphosphate 10 units in the cytoplasm. polyphosphate_kinase (EC 2.7.4.1), encoded by RSc1536.
- polyphosphate 10 units + 9 H2O -> 10 Phosphate + 9 proton H in the cytoplasm. Exopolyphosphatase (EC 3.6.1.11), encoded by (RSc1204) or (RSc1537).
- H2O + 4 Nitrophenyl phosphate -> Phosphate + 4-Nitrophenol in the periplasm. 4 nitrophenyl phosphatase periplasm (EC 3.1.3.1), encoded by (RSc0097) or (RSc0098).
- 3 H2O + 2 Amino 4 hydroxy 6 erythro 1 2 3 trihydroxypropyl dihydropteridine triphosphate -> Dihydroneopterin + 2 proton H + 3 Phosphate in the periplasm. alkaline phosphatase Dihydroneopterin periplasm (EC 3.1.3.1), encoded by (RSc0097) or (RSc0098).

Genes: RSc0097, RSc0098, RSc1536, RSc1204, RSc1537, RSc2349